One subsystem of AGORA2 Bacillus cereus str Schrouff, a genome-scale metabolic model of Bacillus cereus str Schrouff, version 2.01: 16 reactions and 47 genes.

1. 2-Hydroxybutyrate:NAD+ Oxidoreductase, EC 1.1.1.27
   2-Hydroxybutyrate + NAD+ <=> 2-Oxobutanoate + H+ + NADH  (cytosol)
   Genes: IAW_RS00130 or IAW_RS21925 or WP_000820650.1 or WP_000715322.1 or WP_000715339.1 or IAW_RS15150

2. 2-Oxobutanoate formate lyase, EC 2.3.1.54
   2-Oxobutanoate + CoA => Formate + Propanoyl-CoA  (cytosol)
   Genes: IAW_RS27680

3. 2-Methylcitrate Synthase, EC 2.3.3.5
   H2O + Oxaloacetate + Propanoyl-CoA => 2-methylcitrate(3-) + CoA + H+  (cytosol)
   Genes: IAW_RS13330 or IAW_RS18680

4. 2-methylcitrate dehydratase, EC 4.2.1.79
   2-methylcitrate(3-) => (Z)-but-2-ene-1,2,3-tricarboxylate + H2O  (cytosol)
   Genes: WP_000598120.1 or IAW_RS13325

5. 2-Methylisocitrate Dehydratase, EC 4.2.1.99
   (Z)-but-2-ene-1,2,3-tricarboxylate + H2O <=> (2S,3R)-3-hydroxybutane-1,2,3-tricarboxylate  (cytosol)
   Genes: IAW_RS06745

6. methylisocitrate lyase, EC 4.1.3.30
   (2S,3R)-3-hydroxybutane-1,2,3-tricarboxylate <=> Pyruvate + Succinate  (cytosol)
   Genes: WP_000394562.1 or IAW_RS13320 or WP_000312638.1

7. Malonyl CoA pyruvate carboxytransferase
   Malonyl-CoA + Pyruvate <=> Acetyl-CoA + Oxaloacetate  (cytosol)
   Genes: IAW_RS04995 or WP_000018846.1

8. S 2 Methyl 3 oxopropanoyl CoA pyruvate carboxyltransferase
   (S)-methylmalonyl-CoA(5-) + Pyruvate <=> Oxaloacetate + Propanoyl-CoA  (cytosol)
   Genes: WP_000018846.1 or IAW_RS04995

9. Propanoyl-CoA:acetyl-CoA C-acyltransferase
   choloyl-CoA(4-) + Propanoyl-CoA <=> 3alpha,7alpha,12alpha-trihydroxy-24-oxo-5beta-cholestan-26-oyl-CoA(4-) + CoA  (cytosol)
   Genes: WP_001084172.1

10. Phosphate acetyltransferase, EC 2.3.1.8
   phosphate + Propanoyl-CoA => CoA + Propanoyl phosphate  (cytosol)
   Genes: IAW_RS23770 or WP_000067215.1

11. Propionate kinase, EC 2.7.2.1
   ADP + Propanoyl phosphate <=> ATP + Propionate  (cytosol)
   Genes: WP_000034583.1 or IAW_RS01350

12. Acetate Coenzyme A Ligase (ADP-Forming), EC 6.2.1.13
   ATP + CoA + Propionate => ADP + phosphate + Propanoyl-CoA  (cytosol)
   Genes: unknown gene and IAW_RS01225

13. Acetoacetyl Coenzyme A:Acetate Coa-Transferase, EC 6.2.1.16
   Acetoacetate + ATP + CoA => Acetoacetyl-CoA + AMP + Diphosphate  (cytosol)
   Genes: (IAW_RS11045 or IAW_RS25600 or WP_001055176.1 or IAW_RS25610 or IAW_RS01890 or IAW_RS25530 or IAW_RS18790 or IAW_RS25575 or IAW_RS07835 or WP_000281976.1 or IAW_RS06685 or IAW_RS25505 or WP_000416317.1 or IAW_RS19880 or WP_000980213.1 or WP_016077429.1) and IAW_RS12190

14. ATP:branched-chain-fatty-acid 1-phosphotransferase
   ATP + H+ + Isobutyrate, 2-Methylpropanoate <=> 2-Methylpropanoyl phosphate + ADP  (cytosol)
   Genes: WP_000692458.1 or WP_000448034.1

15. 2-Hydroxybutane-1,2,4-tricarboxylate hydro-lyase
   Homocitrate <=> H2O + cis-Homoaconitate (iAF692)  (cytosol)
   Genes: WP_000877677.1

16. 3-Oxopropanoate:NADP+ oxidoreductase (decarboxylating, CoA-acetylating)
   CoA + 3-oxopropanoate + NADP+ <=> H+ + Malonyl-CoA + NADPH  (cytosol)
   Genes: IAW_RS05680 or WP_000591707.1 or IAW_RS12985 or WP_000414849.1

Genes: IAW_RS00130, IAW_RS21925, WP_000820650.1, WP_000715322.1, WP_000715339.1, IAW_RS15150, IAW_RS11045, IAW_RS25600, WP_001055176.1, IAW_RS25610, IAW_RS01890, IAW_RS25530, IAW_RS18790, IAW_RS25575, IAW_RS07835, WP_000281976.1, IAW_RS06685, IAW_RS25505, WP_000416317.1, IAW_RS19880, WP_000980213.1, WP_016077429.1, IAW_RS12190, IAW_RS01225, WP_000692458.1, WP_000448034.1, IAW_RS04995, WP_000018846.1, WP_000598120.1, IAW_RS13325, WP_000877677.1, WP_000394562.1, IAW_RS13320, WP_000312638.1, IAW_RS13330, IAW_RS18680, IAW_RS06745, IAW_RS05680, WP_000591707.1, IAW_RS12985, WP_000414849.1, IAW_RS27680, WP_000034583.1, IAW_RS01350, WP_001084172.1, IAW_RS23770, WP_000067215.1

Subsystem: Propanoate metabolism